AGORA2 Acinetobacter baumannii AB TG2022: Reactions with no subsystem
Organism: Acinetobacter baumannii AB TG2022
19 reactions and 7 genes.

1. ATP synthase (four protons for one ATP), periplasmatic (ATPS4pp)
   ADP [cytosol] + 4 H+ [periplasm] + phosphate [cytosol] -> ATP [cytosol] + H2O [cytosol] + 3 H+ [cytosol]

2. cytochrome oxidase bd (ubiquinol-8: 2 protons), periplasmatic (CYTBDpp)
   2 H+ [cytosol] + 0.5 O2 [cytosol] + Ubiquinol-8 [cytosol] -> H2O [cytosol] + 2 H+ [periplasm] + Ubiquinone-8 [cytosol]

3. FMNH2-dependent monooxygenase (FDMO), EC 1.14.14.5
   Reduced FMN + Isethionic acid + O2 -> FMN + glycolaldehyde + H2O + H+ + Sulfite  (cytosol)
   Genes: B772_RS0104735

4. FMNH2-dependent monooxygenase (methanesulfonate) (FDMO2), EC 1.14.14.34, 1.14.14.5, 1.14.14.
   Reduced FMN + methanesulfonate + O2 -> formaldehyde + FMN + H2O + H+ + Sulfite  (cytosol)
   Genes: B772_RS0104735

5. FMNH2-dependent monooxygenase (ethanesulfonate) (FDMO3)
   ethanesulfonate + Reduced FMN + O2 -> Acetaldehyde + FMN + H2O + H+ + Sulfite  (cytosol)
   Genes: B772_RS0104735

6. FMNH2-dependent monooxygenase (butanesulfonate) (FDMO4), EC 1.14.14.5
   butanesulfonate + Reduced FMN + O2 -> Butanal + FMN + H2O + H+ + Sulfite  (cytosol)
   Genes: B772_RS0104735

7. FMN-dependent monooxygenase (hexanesulfonate) (FDMO5)
   Reduced FMN + hexanesulfonate + O2 -> FMN + H2O + H+ + hexanal + Sulfite  (cytosol)
   Genes: B772_RS0104735

8. FMNH2-dependent monooxygenase (sulfoacetate) (FDMO6)
   Reduced FMN + O2 + sulfoacetate -> FMN + glyoxylate + H2O + H+ + Sulfite  (cytosol)
   Genes: B772_RS0104735

9. ferredoxin oxidoreductase (FRDOr), EC 1.18.1.2
   Reduced ferredoxin + NADP+ <-> Oxidized ferredoxin + H+ + NADPH  (cytosol)
   Genes: B772_RS0101260 or B772_RS0111295

10. hydrogenase (ubiquinone-8: 2 protons), periplasmatic (HYD1pp)
   Hydrogen [cytosol] + 2 H+ [cytosol] + Ubiquinone-8 [cytosol] -> 2 H+ [periplasm] + Ubiquinol-8 [cytosol]

11. NADH dehydrogenase (ubiquinone-8 ) (NADH5), EC 1.6.5.3
   H+ + NADH + Ubiquinone-8 -> NAD+ + Ubiquinol-8  (cytosol)
   Genes: B772_RS0107685 or B772_RS0118570

12. NADH dehydrogenase (ubiquinone-8 & 3.5 protons), periplasmatic (NADH6pp)
   4.5 H+ [cytosol] + NADH [cytosol] + Ubiquinone-8 [cytosol] -> 3.5 H+ [periplasm] + NAD+ [cytosol] + Ubiquinol-8 [cytosol]

13. NADH dehydrogenase (demethylmenaquinone-8 & 0 protons) (NADH9), EC 1.6.5.3
   2-Demethylmenaquinone 8 + H+ + NADH -> 2-Demethylmenaquinol 8 + NAD+  (cytosol)
   Genes: B772_RS0118570 or B772_RS0107685

14. nitrite Reductase (NADH) (NTRIR2x), EC 1.7.1.15
   5 H+ + 3 NADH + Nitrite -> 2 H2O + 3 NAD+ + Ammonium  (cytosol)
   Genes: 1221275.3.2357_49.peg or 1221275.3.2358_49.peg

15. Nitrite reductase (NADP) (NTRIR2y), EC 1.7.1.4
   5 H+ + 3 NADPH + Nitrite -> 2 H2O + 3 NADP+ + Ammonium  (cytosol)
   Genes: 1221275.3.2357_49.peg or 1221275.3.2358_49.peg

16. Cytochrome oxidase, proton pump (Menaquinol), periplasmatic (CYOmqpp)
   4 H+ [cytosol] + Menaquinol 8 [cytosol] + 0.5 O2 [cytosol] -> H2O [cytosol] + 4 H+ [periplasm] + Menaquinone 8 [cytosol]

17. NADH dehydrogenase (menaquinone-8 & 0 protons) (NADH10), EC 1.6.5.3
   H+ + Menaquinone 8 + NADH -> Menaquinol 8 + NAD+  (cytosol)
   Genes: B772_RS0118570 or B772_RS0107685

18. cytochrome oxidase bd (menaquinol-8: 2 protons), periplasmatic (CYTBD2pp)
   2 H+ [cytosol] + Menaquinol 8 [cytosol] + 0.5 O2 [cytosol] -> H2O [cytosol] + 2 H+ [periplasm] + Menaquinone 8 [cytosol]

19. bio1
   0.0030965 10-Formyltetrahydrofolate + 0.0030965 2-Demethylmenaquinone 8 + 0.0030965 5-Methyltetrahydrofolate + 0.0030965 acyl carrier protein + 0.025011 Peptidoglycan polymer (n subunits) + 0.0030965 Adenosylcobalamin + 0.42793 L-alanine + 0.0030965 S-Adenosyl-L-methionine + 0.2467 L-arginine + 0.20083 L-asparagine + 0.20083 L-aspartate + 40.1102 ATP + 0.0030965 calcium(2+) + 0.0030965 Chloride + 0.010648 cardiolipin (tetraoctadecanoyl, n-C18:0) + 0.010648 cardiolipin (14-methyl-hexadecanoyl, anteiso-C17) + 0.010648 cardiolipin (15-methyl-hexadecanoyl, iso-C17) + 0.0030965 CoA + 0.0030965 Co2+ + 0.025011 core oligosaccharide lipid A + 0.084104 CTP + 0.0030965 Cu2+ + 0.076147 L-cysteine + 0.019515 dATP + 0.01253 dCTP + 0.01253 dGTP + DNA replication + 0.02504 dTDP-L-rhamnose + 0.019515 dTTP + 0.0030965 FAD + 0.0030965 Fe2+ + 0.0030965 Fe3+ + 0.21909 L-glutamine + 0.21909 L-glutamate + 0.50987 Glycine + 0.0030965 Reduced glutathione + 0.13541 GTP + 35.5403 H2O + 0.079264 L-histidine + 0.2418 L-isoleucine + 0.0030965 potassium + 0.02504 KDO(2)-lipid IV(A) with laurate + 0.37539 L-leucine + 0.28544 L-lysine + 0.1278 L-methionine + 0.0030965 magnesium + 0.0030965 Mn2+ + 0.0030965 Menaquinone 8 + 0.0030965 NAD+ + 0.0030965 NADP+ + 0.010648 phosphatidylethanolamine (dioctadecanoyl, n-C18:0) + 0.010648 Phosphatidylethanolamine (14-methyl-hexadecanoyl, anteiso-C17) + 0.010648 Phosphatidylethanolamine (15-methyl-hexadecanoyl, iso-C17) + 0.010648 Phosphatidylglycerol (dioctadecanoyl, n-C18:0) + 0.010648 Phosphatidylglycerol (14-methyl-hexadecanoyl, anteiso-C17) + 0.010648 Phosphatidylglycerol (15-methyl-hexadecanoyl, iso-C17) + 0.15452 L-phenylalanine + 0.0030965 Protoheme + 0.18435 L-proline + Protein biosynthesis + 0.0030965 Putrescine + 0.0030965 Pyridoxal 5-phosphate + 0.0030965 Ubiquinone-8 + 0.0030965 Riboflavin + RNA transcription + 0.17946 L-serine + 0.0030965 Siroheme + 0.0030965 sulfate + 0.0030965 Spermidine + 0.0030965 5,6,7,8-Tetrahydrofolate + 0.0030965 Thiamine diphosphate + 0.21107 L-threonine + 0.047202 L-tryptophan + 0.12068 L-tyrosine + 0.025011 Undecaprenyl diphosphate + 0.090832 UTP + 0.35223 L-valine + 0.0030965 Zinc -> 0.025011 Peptidoglycan polymer (n-1 subunits) + 40 ADP + 0.0030965 apoprotein + Produced biomass + 0.0030965 Cobinamide + 0.0030965 5,6-Dimethylbenzimidazole + 40 H+ + 39.9969 phosphate + 0.48461 Diphosphate  (cytosol)